One subsystem of Path2Models BMID000000142019, a genome-scale metabolic model of Deferribacter desulfuricans (strain DSM 14783 / JCM 11476 / NBRC 101012 / SSM1): 54 reactions and 58 genes.
The model assigns no subsystems; reactions are grouped by the KEGG pathway of their KEGG reaction, so a group may be only a fragment of its pathway. Arrows are two-way because the pipeline did not curate directions.

1. ATP:UMP phosphotransferase, EC 2.7.4.14, 2.7.4.22, 2.7.4.25, 2.7.4.4
   UDP + ADP ⇌ ATP + UMP(2-)  (intracellular)
   Genes: DEFDS_0119 or DEFDS_2097 or MetaCyc_GJ90_121_MONOMER or MetaCyc_GJ90_2092_MONOMER

2. UMP:diphosphate phospho-alpha-D-ribosyltransferase, EC 2.4.2.9
   uracil + 5-phosphoribosyl diphosphate ⇌ diphosphate(3-) + UMP(2-)  (intracellular)
   Genes: DEFDS_0842 or DEFDS_1106 or MetaCyc_GJ90_835_MONOMER or MetaCyc_GJ90_1096_MONOMER

3. Orotidine-5'-phosphate:diphosphate phospho-alpha-D-ribosyl-transferase, EC 2.4.2.10
   orotate + 5-phosphoribosyl diphosphate ⇌ diphosphate(3-) + orotidine 5'-phosphate(3-)  (intracellular)
   Genes: DEFDS_0566 or MetaCyc_GJ90_552_MONOMER

4. orotidine-5'-phosphate carboxy-lyase (UMP-forming), EC 4.1.1.23
   H(+) + orotidine 5'-phosphate(3-) ⇌ CO(2) + UMP(2-)  (intracellular)
   Genes: DEFDS_0567 or MetaCyc_GJ90_553_MONOMER

5. Uridine 5'-monophosphate phosphohydrolase, EC 3.1.3.1, 3.1.3.2, 3.1.3.25, 3.1.3.31, 3.1.3.5, 3.1.4.16
   H2O + UMP(2-) ⇌ uridine + phosphate  (intracellular)
   Genes: DEFDS_1267

6. ATP:uridine 5'-phosphotransferase, EC 2.7.1.48
   H(+) + ADP + UMP(2-) ⇌ uridine + ATP  (intracellular)

7. Cytidine aminohydrolase, EC 3.5.4.5
   H(+) + H2O + cytidine ⇌ NH4(+) + uridine  (intracellular)

8. UTP:ammonia ligase (ADP-forming), EC 6.3.4.2
   2 H(+) + CTP(3-) + ADP + phosphate ⇌ UTP (3-) + NH4(+) + ATP  (intracellular)
   Genes: DEFDS_1037

9. dCMP aminohydrolase, EC 3.5.4.12, 3.5.4.14
   H(+) + H2O + dCMP(2-) ⇌ NH4(+) + dUMP  (intracellular)
   Genes: DEFDS_0486 or MetaCyc_GJ90_483_MONOMER

10. 5,10-methylenetetrahydrofolate,NADPH:dUMP C-methyltransferase, EC 2.1.1.148
   H(+) + (6R)-5,10-methylenetetrahydrofolate + dUMP + NADPH ⇌ dTMP + NADP(+) + (6S)-5,6,7,8-tetrahydrofolate  (intracellular)
   Genes: DEFDS_0098 or MetaCyc_GJ90_100_MONOMER

11. ATP:dTMP phosphotransferase, EC 2.7.4.12, 2.7.4.9
   dTDP + ADP ⇌ dTMP + ATP  (intracellular)
   Genes: DEFDS_0069 or MetaCyc_GJ90_69_MONOMER

12. Thymidylate 5'-phosphohydrolase, EC 3.1.3.35, 3.1.3.5
   H2O + dTMP ⇌ thymidine + phosphate  (intracellular)
   Genes: DEFDS_1267

13. ATP:thymidine 5'-phosphotransferase, EC 2.7.1.21
   H(+) + dTMP + ADP ⇌ ATP + thymidine  (intracellular)

14. thymidine:phosphate deoxy-alpha-D-ribosyltransferase, EC 2.4.2.2, 2.4.2.4
   thymidine + phosphate ⇌ thymine + 2-deoxy-alpha-D-ribose 1-phosphate(2-)  (intracellular)

15. 5,10-Methylenetetrahydrofolate:dUMP C-methyltransferase, EC 2.1.1.45
   (6R)-5,10-methylenetetrahydrofolate + dUMP ⇌ dTMP + dihydrofolate(2-)  (intracellular)

16. NADPH:oxidized-thioredoxin oxidoreductase, EC 1.6.4.5, 1.8.1.9
   H(+) + thioredoxin disulfide + NADPH ⇌ thioredoxin + NADP(+)  (intracellular)
   Genes: DEFDS_0503 or MetaCyc_GJ90_501_MONOMER

17. 2'-Deoxyuridine 5'-diphosphate:oxidized-thioredoxin 2'-oxidoreductase, EC 1.17.4.1
   thioredoxin + UDP ⇌ thioredoxin disulfide + H2O + dUDP  (intracellular)
   Genes: DEFDS_1169 or MetaCyc_GJ90_2390_MONOMER or MetaCyc_GJ90_1159_MONOMER

18. ATP:dUDP phosphotransferase, EC 2.7.4.6
   H(+) + ATP + dUDP ⇌ dUTP(3-) + ADP  (intracellular)
   Genes: DEFDS_0089 or MetaCyc_GJ90_91_MONOMER

19. dUTP nucleotidohydrolase, EC 3.6.1.19, 3.6.1.23
   H2O + dUTP(3-) ⇌ H(+) + diphosphate(3-) + dUMP  (intracellular)
   Genes: DEFDS_1519 or DEFDS_P060 or DEFDS_0447 or MetaCyc_GJ90_2240_MONOMER or MetaCyc_GJ90_1509_MONOMER

20. ATP:dUMP phosphotransferase, EC 2.7.4.14, 2.7.4.22, 2.7.4.25, 2.7.4.4, 2.7.4.9, 2.7.4.-
   dUDP + ADP ⇌ dUMP + ATP  (intracellular)
   Genes: DEFDS_0069

21. UTP:RNA uridylyltransferase, EC 2.7.7.48, 2.7.7.52, 2.7.7.6
   diphosphate(3-) + A 3'-phosphopolynucleotide ⇌ UTP (3-) + A 3'-phosphopolynucleotide  (intracellular)
   Genes: DEFDS_1427 or DEFDS_1745 or DEFDS_1778 or DEFDS_1779

22. polyribonucleotide:phosphate uridylyltransferase, EC 2.7.7.8
   UDP + A 3'-phosphopolynucleotide ⇌ A 3'-phosphopolynucleotide + phosphate  (intracellular)
   Genes: DEFDS_1520

23. CTP:RNA cytidylyltransferase (DNA-directed), EC 2.7.7.48, 2.7.7.6
   A 3'-phosphopolynucleotide + CTP(3-) ⇌ diphosphate(3-) + A 3'-phosphopolynucleotide  (intracellular)
   Genes: DEFDS_1427 or DEFDS_1745 or DEFDS_1778 or DEFDS_1779

24. polyribonucleotide:phosphate cytidylyltransferase, EC 2.7.7.8
   CDP + A 3'-phosphopolynucleotide ⇌ A 3'-phosphopolynucleotide + phosphate  (intracellular)
   Genes: DEFDS_1520

25. Deoxycytidine triphosphate:DNA deoxynucleotidyltransferase (DNA-directed), EC 2.7.7.7
   diphosphate(3-) + DNA ⇌ dCTP(3-) + DNA  (intracellular)
   Genes: DEFDS_0001 or DEFDS_0125 or DEFDS_0141 or DEFDS_0623 or DEFDS_0792 or DEFDS_1873 or DEFDS_1967 or DEFDS_2002

26. ATP:dCDP phosphotransferase, EC 2.7.4.6
   H(+) + ATP + dCDP ⇌ dCTP(3-) + ADP  (intracellular)
   Genes: DEFDS_0089 or MetaCyc_GJ90_91_MONOMER

27. dCTP aminohydrolase, EC 3.5.4.13, 3.5.4.14
   H(+) + H2O + dCTP(3-) ⇌ NH4(+) + dUTP(3-)  (intracellular)

28. Cytosine aminohydrolase, EC 3.5.4.1
   H(+) + H2O + cytosine ⇌ NH4(+) + uracil  (intracellular)

29. Uridine:phosphate alpha-D-ribosyltransferase, EC 2.4.2.2, 2.4.2.3
   uridine + phosphate ⇌ uracil + alpha-D-ribose 1-phosphate(2-)  (intracellular)

30. deoxythymidine triphosphate:DNA deoxynucleotidyltransferase (DNA-directed), EC 2.7.7.7
   diphosphate(3-) + DNA ⇌ dTTP(3-) + DNA  (intracellular)
   Genes: DEFDS_0001 or DEFDS_0125 or DEFDS_0141 or DEFDS_0623 or DEFDS_0792 or DEFDS_1873 or DEFDS_1967 or DEFDS_2002

31. ATP:dTDP phosphotransferase, EC 2.7.4.6
   H(+) + dTDP + ATP ⇌ dTTP(3-) + ADP  (intracellular)
   Genes: DEFDS_0089 or MetaCyc_GJ90_91_MONOMER

32. Uridine triphosphate pyrophosphohydrolase, EC 3.1.3.31, 3.1.4.1, 3.6.1.19, 3.6.1.23, 3.6.1.8, 3.6.1.9
   H(+) + diphosphate(3-) + UMP(2-) ⇌ UTP (3-) + H2O  (intracellular)
   Genes: DEFDS_0447

33. ATP:UDP phosphotransferase, EC 2.7.4.6
   H(+) + UDP + ATP ⇌ UTP (3-) + ADP  (intracellular)
   Genes: DEFDS_0089

34. UTP:L-glutamine amido-ligase (ADP-forming), EC 6.3.4.2
   2 H(+) + CTP(3-) + ADP + L-glutamate + phosphate ⇌ UTP (3-) + H2O + ATP + L-glutamine zwitterion  (intracellular)
   Genes: DEFDS_1037 or MetaCyc_GJ90_1027_MONOMER

35. hydrogen-carbonate:L-glutamine amido-ligase (ADP-forming, carbamate-phosphorylating), EC 6.3.5.5
   H2O + 2 ATP + L-glutamine zwitterion + bicarbonate ⇌ 2 H(+) + carbamoyl phosphate(2-) + 2 ADP + L-glutamate + phosphate  (intracellular)
   Genes: DEFDS_1021 or DEFDS_1217 or MetaCyc_GJ90_1011_MONOMER or MetaCyc_GJ90_1210_MONOMER

36. carbamoyl-phosphate:L-aspartate carbamoyltransferase, EC 2.1.3.2
   H(+) + N-carbamoyl-L-aspartate(2-) + phosphate ⇌ carbamoyl phosphate(2-) + L-aspartate(1-)  (intracellular)
   Genes: DEFDS_0841 or MetaCyc_GJ90_834_MONOMER

37. UTP phosphohydrolase, EC 3.1.3.31, 3.1.3.8, 3.6.1.15, 3.6.1.28, 3.6.1.3, 3.6.1.39, 3.6.1.5, 3.6.1.6, 3.6.1.9, 3.6.3.44, 3.6.4.1, 3.6.4.12, 3.6.4.13, 3.6.4.2, 3.6.4.8, 3.6.4.9
   H(+) + H(+) + UDP + phosphate ⇌ UTP (3-) + H2O  (intracellular)
   Genes: MetaCyc_GJ90_443_MONOMER

38. 2'-Deoxycytidine diphosphate:oxidized-thioredoxin 2'-oxidoreductase, EC 1.17.4.1
   thioredoxin + CDP ⇌ thioredoxin disulfide + H2O + dCDP  (intracellular)
   Genes: DEFDS_1169 or MetaCyc_GJ90_2390_MONOMER

39. ATP:dCMP phosphotransferase, EC 2.7.4.14, 2.7.4.25, 2.7.4.-
   dCDP + ADP ⇌ dCMP(2-) + ATP  (intracellular)
   Genes: DEFDS_2097 or MetaCyc_GJ90_2092_MONOMER

40. 2'-Deoxycytidine 5'-monophosphate phosphohydrolase, EC 3.1.3.-, 3.1.3.5
   H2O + dCMP(2-) ⇌ 2'-deoxycytidine + phosphate  (intracellular)
   Genes: DEFDS_1267

41. dCDP nucleotidohydrolase, EC 3.6.1.12, 3.6.1.15, 3.6.1.19, 3.6.1.6, 3.6.1.9
   H2O + dCDP ⇌ H(+) + dCMP(2-) + phosphate  (intracellular)
   Genes: DEFDS_2097

42. GTP:uridine 5'-phosphotransferase, EC 2.7.1.48
   H(+) + uridine + GTP ⇌ H(+) + GDP(2-) + UMP(2-)  (intracellular)

43. GTP:cytidine 5'-phosphotransferase, EC 2.7.1.-, 2.7.1.48
   H(+) + cytidine + GTP ⇌ H(+) + GDP(2-) + CMP  (intracellular)

44. UDP phosphohydrolase, EC 3.1.3.31, 3.6.1.15, 3.6.1.22, 3.6.1.42, 3.6.1.5, 3.6.1.6, 3.6.1.9, 3.6.4.9
   UDP + H2O ⇌ H(+) + UMP(2-) + phosphate  (intracellular)

45. (S)-dihydroorotate:fumarate oxidoreductase, EC 1.3.98.1
   orotate + succinate(2-) ⇌ (S)-dihydroorotate + fumarate(2-)  (intracellular)
   Genes: DEFDS_0411 or DEFDS_1219

46. (S)-dihydroorotate amidohydrolase, EC 3.5.2.3
   H2O + (S)-dihydroorotate ⇌ H(+) + N-carbamoyl-L-aspartate(2-)  (intracellular)
   Genes: DEFDS_0840 or MetaCyc_GJ90_833_MONOMER

47. (S)-dihydroorotate:quinone oxidoreductase, EC 1.3.5.2
   orotate + a quinol ⇌ a quinone + (S)-dihydroorotate  (intracellular)
   Genes: DEFDS_0411 or DEFDS_1219

48. (S)-dihydroorotate:NAD+ oxidoreductase, EC 1.3.1.14, 1.3.3.2, 1.3.99.11
   H(+) + NADH(2-) + orotate ⇌ (S)-dihydroorotate + NAD(+)  (intracellular)
   Genes: DEFDS_0411 or DEFDS_1219 or MetaCyc_GJ90_1211_MONOMER

49. Cytidine-5'-monophosphate phosphohydrolase, EC 3.1.3.1, 3.1.3.2, 3.1.3.5
   H2O + CMP ⇌ cytidine + phosphate  (intracellular)
   Genes: DEFDS_1267

50. ATP:cytidine 5'-phosphotransferase, EC 2.7.1.-, 2.7.1.48, 2.7.1.76
   H(+) + CMP + ADP ⇌ ATP + cytidine  (intracellular)

51. ATP:CDP phosphotransferase, EC 2.7.4.3, 2.7.4.6
   H(+) + CDP + ATP ⇌ CTP(3-) + ADP  (intracellular)
   Genes: DEFDS_0089 or MetaCyc_GJ90_91_MONOMER

52. CTP phosphohydrolase, EC 3.1.3.2, 3.1.3.8, 3.1.4.16, 3.1.4.37, 3.6.1.15, 3.6.1.28, 3.6.1.3, 3.6.1.5, 3.6.1.6, 3.6.1.9, 3.6.3.44, 3.6.4.1, 3.6.4.12, 3.6.4.13, 3.6.4.2, 3.6.4.8, 3.6.4.9
   H2O + CTP(3-) ⇌ H(+) + CDP + phosphate  (intracellular)
   Genes: MetaCyc_GJ90_443_MONOMER

53. ATP:CMP phosphotransferase, EC 2.7.4.14, 2.7.4.25, 2.7.4.3
   CDP + ADP ⇌ ATP + CMP  (intracellular)
   Genes: DEFDS_2097 or MetaCyc_GJ90_2092_MONOMER

54. CDP phosphohydrolase, EC 3.1.3.2, 3.1.3.31, 3.1.4.16, 3.1.4.37, 3.6.1.15, 3.6.1.5, 3.6.1.6, 3.6.1.9, 3.6.4.9
   H2O + CDP ⇌ H(+) + CMP + phosphate  (intracellular)

Subsystem: Pyrimidine metabolism